# Biosynthesis of secondary metabolites - Macrosteles quadrilineatus (aster leafhopper) (part 1 of 2)
KEGG pathway mqu01110
Organism: Macrosteles quadrilineatus (aster leafhopper) (Eukaryotes > Animals > Insects > other Insecta)
Genes are placed on KEGG's reference pathway by orthology. The organism may not use every step.
Class: Pathway map

[C5 isoprenoid biosynthesis, mevalonate pathway (module M00095, complete in this genome)]
(1) Acetyl-CoA <=> Acetoacetyl-CoA. 2 Acetyl-CoA <=> CoA + Acetoacetyl-CoA (R00238, EC 2.3.1.16, 2.3.1.9). Catalysed by acetyl-CoA C-acetyltransferase: Acat1 (128992347), Acat2 (128992749), 128993493; acetyl-CoA acyltransferase 2: 128996283, 128996329; acetyl-CoA acyltransferase: Mtpbeta (128994063).
(2) Acetoacetyl-CoA + Acetyl-CoA <=> (S)-3-Hydroxy-3-methylglutaryl-CoA. (S)-3-Hydroxy-3-methylglutaryl-CoA + CoA <=> Acetyl-CoA + H2O + Acetoacetyl-CoA (R01978, EC 2.3.3.10). Catalysed by hydroxymethylglutaryl-CoA synthase: 128991557.
(3) (S)-3-Hydroxy-3-methylglutaryl-CoA <=> (R)-Mevalonate. Reaction R02082. No gene is listed for this step.
(4) (R)-Mevalonate <=> (R)-5-Phosphomevalonate. ATP + (R)-Mevalonate <=> ADP + (R)-5-Phosphomevalonate (R02245, EC 2.7.1.36). Catalysed by mevalonate kinase: 128986652.
(5) (R)-5-Phosphomevalonate <=> (R)-5-Diphosphomevalonate. ATP + (R)-5-Phosphomevalonate <=> ADP + (R)-5-Diphosphomevalonate (R03245, EC 2.7.4.2). Catalysed by phosphomevalonate kinase: 129003906.
(6) (R)-5-Diphosphomevalonate <=> Isopentenyl diphosphate. ATP + (R)-5-Diphosphomevalonate <=> ADP + Orthophosphate + Isopentenyl diphosphate + CO2 (R01121, EC 4.1.1.33). Catalysed by diphosphomevalonate decarboxylase: Mvd (128994713).
(7) Isopentenyl diphosphate <=> Dimethylallyl diphosphate (R01123, EC 5.3.3.2). Catalysed by isopentenyl-diphosphate Delta-isomerase: Idi (128987690).

[C10-C20 isoprenoid biosynthesis, non-plant eukaryotes (module M00367, complete in this genome)]
(1) Dimethylallyl diphosphate + Isopentenyl diphosphate <=> Geranyl diphosphate. Dimethylallyl diphosphate + Isopentenyl diphosphate <=> Diphosphate + Geranyl diphosphate (R01658, EC 2.5.1.1). Catalysed by farnesyl diphosphate synthase: 128996325, 128997469, 128997675; geranylgeranyl diphosphate synthase, type III: qm (128988952).
(2) Geranyl diphosphate + Isopentenyl diphosphate <=> trans,trans-Farnesyl diphosphate. Geranyl diphosphate + Isopentenyl diphosphate <=> Diphosphate + trans,trans-Farnesyl diphosphate (R02003, EC 2.5.1.10). Catalysed by farnesyl diphosphate synthase: 128996325, 128997469, 128997675; geranylgeranyl diphosphate synthase, type III: qm.
(3) trans,trans-Farnesyl diphosphate + Isopentenyl diphosphate <=> Geranylgeranyl diphosphate. trans,trans-Farnesyl diphosphate + Isopentenyl diphosphate <=> Diphosphate + Geranylgeranyl diphosphate (R02061, EC 2.5.1.29). Catalysed by geranylgeranyl diphosphate synthase, type III: qm.

[Photorespiration (module M00532, partly present)]
(1) D-Ribulose 1,5-bisphosphate <=> 2-Phosphoglycolate + 3-Phospho-D-glycerate. Reaction R03140. No gene is listed for this step.
(2) 2-Phosphoglycolate <=> Glycolate. 2-Phosphoglycolate + H2O <=> Glycolate + Orthophosphate (R01334, EC 3.1.3.18). Catalysed by phosphoglycolate phosphatase: 128989874, 128989875.
(3) Glycolate + Oxygen <=> Glyoxylate + Hydrogen peroxide (R00475, EC 1.1.3.15). Catalysed by (S)-2-hydroxy-acid oxidase: Hao (128999963).
(4) Hydrogen peroxide <=> Oxygen. 2 Hydrogen peroxide <=> Oxygen + 2 H2O (R00009, EC 1.11.1.6). Catalysed by catalase: 128993800, 128995623, 128997783.
(5) From the product of step 3: Glyoxylate + L-Glutamate <=> 2-Oxoglutarate + Glycine. Glycine + 2-Oxoglutarate <=> Glyoxylate + L-Glutamate (R00372, EC 2.6.1.44). Catalysed by alanine-glyoxylate transaminase / (R)-3-amino-2-methylpropionate-pyruvate transaminase: 129004308.
* Alternative to step 5: Glyoxylate => Glycine. L-Alanine + Glyoxylate <=> Pyruvate + Glycine (R00369, EC 2.6.1.44). Catalysed by alanine-glyoxylate transaminase / (R)-3-amino-2-methylpropionate-pyruvate transaminase: 129004308.
(6) Glycine <=> L-Serine. 5,10-Methylenetetrahydrofolate + Glycine + H2O <=> Tetrahydrofolate + L-Serine (R00945, EC 2.1.2.1). Catalysed by glycine hydroxymethyltransferase: 128984582, 128999437, 128999840, 129001010, 129001038, 129001123.
(7) L-Serine + Glyoxylate <=> Hydroxypyruvate + Glycine. Reaction R00588. No gene is listed for this step.
(8) Hydroxypyruvate <=> D-Glycerate. D-Glycerate + NAD+ <=> Hydroxypyruvate + NADH + H+ (R01388, EC 1.1.1.81). Catalysed by glyoxylate/hydroxypyruvate reductase: 128989652. Alternatively: D-Glycerate + NADP+ <=> Hydroxypyruvate + NADPH + H+ (R01392, EC 1.1.1.79, 1.1.1.81). Catalysed by glyoxylate/hydroxypyruvate reductase: 128989652.
(9) D-Glycerate <=> 3-Phospho-D-glycerate. Reaction R01514. No gene is listed for this step.
(10) From the product of step 7: Glycine <=> Ammonia. Glycine + Tetrahydrofolate + NAD+ <=> 5,10-Methylenetetrahydrofolate + Ammonia + CO2 + NADH + H+ (R01221, EC 1.4.1.27). Catalysed by glycine cleavage system P protein (glycine dehydrogenase): 128995191, 129005417; dihydrolipoyl dehydrogenase: 128993985, 128994263; glycine cleavage system T protein (aminomethyltransferase): 128989937, 128989993; glycine cleavage system H protein: 128995189, 129005460.

[Heme biosynthesis, plants and bacteria, glutamate => heme (module M00121, partly present)]
(1) L-Glutamate <=> L-Glutamyl-tRNA(Glu). tRNA(Glu) + L-Glutamate + ATP <=> L-Glutamyl-tRNA(Glu) + Diphosphate + AMP (R05578, EC 6.1.1.17). Catalysed by glutamyl-tRNA synthetase: 128991393, 128992125, 128992184; bifunctional glutamyl/prolyl-tRNA synthetase: GluProRS (128986066).
(2) L-Glutamyl-tRNA(Glu) <=> (S)-4-Amino-5-oxopentanoate. Reaction R04109. No gene is listed for this step.
(3) (S)-4-Amino-5-oxopentanoate <=> 5-Aminolevulinate. Reaction R02272. No gene is listed for this step.
(4) 5-Aminolevulinate <=> Porphobilinogen. 2 5-Aminolevulinate <=> Porphobilinogen + 2 H2O (R00036, EC 4.2.1.24). Catalysed by porphobilinogen synthase: 128997919, 128999983.
(5) Porphobilinogen <=> Hydroxymethylbilane. 4 Porphobilinogen + H2O <=> Hydroxymethylbilane + 4 Ammonia (R00084, EC 2.5.1.61). Catalysed by hydroxymethylbilane synthase: 128999817, 128999986.
(6) Hydroxymethylbilane <=> Uroporphyrinogen III. Hydroxymethylbilane <=> Uroporphyrinogen III + H2O (R03165, EC 4.2.1.75). Catalysed by uroporphyrinogen-III synthase: 128983390, 128983391.
(7) Uroporphyrinogen III <=> Coproporphyrinogen III. Uroporphyrinogen III <=> Coproporphyrinogen III + 4 CO2 (R03197, EC 4.1.1.37). Catalysed by uroporphyrinogen decarboxylase: Urod (128989944).
(8) Coproporphyrinogen III <=> Protoporphyrinogen IX. Coproporphyrinogen III + Oxygen <=> Protoporphyrinogen IX + 2 CO2 + 2 H2O (R03220, EC 1.3.3.3). Catalysed by coproporphyrinogen III oxidase: 128991638, 128991941, 128992698.
(9) Protoporphyrinogen IX <=> Protoporphyrin. Protoporphyrinogen IX + 3 Oxygen <=> Protoporphyrin + 3 Hydrogen peroxide (R03222, EC 1.3.3.4). Catalysed by protoporphyrinogen/coproporphyrinogen III oxidase: Ppox (128983623).
(10) Protoporphyrin <=> Heme. Reaction R00310. No gene is listed for this step.

[Glyoxylate cycle (module M00012, partly present)]
(1) Acetyl-CoA + Oxaloacetate <=> Citrate. Citrate + CoA <=> Acetyl-CoA + H2O + Oxaloacetate (R00351, EC 2.3.3.1). Catalysed by citrate synthase: kdn (128991714).
(2) Citrate <=> cis-Aconitate. Citrate <=> cis-Aconitate + H2O (R01325, EC 4.2.1.3). Catalysed by aconitate hydratase: 128987588, 128999566, 128999661.
(3) cis-Aconitate <=> Isocitrate. Isocitrate <=> cis-Aconitate + H2O (R01900, EC 4.2.1.3). Catalysed by aconitate hydratase: 128987588, 128999566, 128999661.
(4) Isocitrate <=> Glyoxylate. Reaction R00479. No gene is listed for this step.
(5) Acetyl-CoA + Glyoxylate => (S)-Malate. Reaction R00472 or R00473 then R10612. No gene is listed for this step.
(6) (S)-Malate <=> Oxaloacetate. (S)-Malate + NAD+ <=> Oxaloacetate + NADH + H+ (R00342, EC 1.1.1.37). Catalysed by malate dehydrogenase: 128987360, 128987700; malate dehydrogenase: 128998346, 128998390.

[Further reactions]
* Delta7-Avenasterol <=> 5-Dehydroavenasterol. Delta7-Avenasterol + 2 Ferrocytochrome b5 + Oxygen + 2 H+ <=> 5-Dehydroavenasterol + 2 Ferricytochrome b5 + 2 H2O (R07486, EC 1.14.19.20). Catalysed by Delta7-sterol 5-desaturase: 128990785, 128990795.
* Isofucosterol <=> beta-Sitosterol. Isofucosterol + NADPH + H+ <=> beta-Sitosterol + NADP+ (R07488, EC 1.3.1.-). Catalysed by Delta24-sterol reductase: 128986855, 128987384, 129000948, 129000992.
* Episterol <=> 5-Dehydroepisterol. Episterol + 2 Ferrocytochrome b5 + Oxygen + 2 H+ <=> 5-Dehydroepisterol + 2 Ferricytochrome b5 + 2 H2O (R07491, EC 1.14.19.20). Catalysed by Delta7-sterol 5-desaturase: 128990785, 128990795.
* 24-Methylenecholesterol <=> Campesterol. 24-Methylenecholesterol + NADPH + H+ <=> Campesterol + NADP+ (R07493, EC 1.3.1.-). Catalysed by Delta24-sterol reductase: 128986855, 128987384, 129000948, 129000992.
* 4,4-Dimethyl-5alpha-cholesta-8,14,24-trien-3beta-ol <=> 14-Demethyllanosterol. 14-Demethyllanosterol + NADP+ <=> 4,4-Dimethyl-5alpha-cholesta-8,14,24-trien-3beta-ol + NADPH + H+ (R05639, EC 1.3.1.70). Catalysed by Delta14-sterol reductase (lamin-B receptor): LBR (128992624).
* 4-Coumarate <=> p-Coumaroyl-CoA. ATP + 4-Coumarate + CoA <=> AMP + Diphosphate + p-Coumaroyl-CoA (R01616, EC 6.2.1.12). Catalysed by 4-coumarate--CoA ligase: 128987076, 128991811, 128992909, 128998453, 129002789, 129002790, 129004406, 129004407.
* 3-Methyl-2-oxobutanoic acid <=> L-Valine. L-Valine + 2-Oxoglutarate <=> 3-Methyl-2-oxobutanoic acid + L-Glutamate (R01214, EC 2.6.1.42). Catalysed by branched-chain amino acid aminotransferase: 128985524, 128986344, 128987312.
* (S)-3-Methyl-2-oxopentanoic acid <=> L-Isoleucine. L-Isoleucine + 2-Oxoglutarate <=> (S)-3-Methyl-2-oxopentanoic acid + L-Glutamate (R02199, EC 2.6.1.42). Catalysed by branched-chain amino acid aminotransferase: 128985524, 128986344, 128987312.
* 2,5-Diamino-6-(5-phospho-D-ribosylamino)pyrimidin-4(3H)-one <=> 5-Amino-6-(5'-phosphoribosylamino)uracil. 2,5-Diamino-6-(5-phospho-D-ribosylamino)pyrimidin-4(3H)-one + H2O <=> 5-Amino-6-(5'-phosphoribosylamino)uracil + Ammonia (R03459, EC 3.5.4.26). Catalysed by diaminohydroxyphosphoribosylaminopyrimidine deaminase / 5-amino-6-(5-phosphoribosylamino)uracil reductase: 128987559.
* 5-Amino-6-(5'-phosphoribosylamino)uracil <=> 5-Amino-6-(5'-phospho-D-ribitylamino)uracil. 5-Amino-6-(5'-phospho-D-ribitylamino)uracil + NADP+ <=> 5-Amino-6-(5'-phosphoribosylamino)uracil + NADPH + H+ (R03458, EC 1.1.1.193). Catalysed by diaminohydroxyphosphoribosylaminopyrimidine deaminase / 5-amino-6-(5-phosphoribosylamino)uracil reductase: 128987559.
* Riboflavin <=> FMN. ATP + Riboflavin <=> ADP + FMN (R00549, EC 2.7.1.26). Catalysed by riboflavin kinase: Rfk (128993031).
* FMN <=> FAD. ATP + FMN <=> Diphosphate + FAD (R00161, EC 2.7.7.2). Catalysed by FAD synthetase: 129002024, 129004297.
* 4-Hydroxybenzoate + all-trans-Polyprenyl diphosphate <=> 4-Hydroxy-3-polyprenylbenzoate. all-trans-Polyprenyl diphosphate + 4-Hydroxybenzoate <=> 4-Hydroxy-3-polyprenylbenzoate + Diphosphate (R05000, EC 2.5.1.39). Catalysed by 4-hydroxybenzoate polyprenyltransferase: Coq2 (128987289).
* 2-Methoxy-6-all-trans-polyprenyl-1,4-benzoquinol <=> 5-Methoxy-2-methyl-3-(all-trans-polyprenyl)benzene-1,4-diol. S-Adenosyl-L-methionine + 2-Methoxy-6-all-trans-polyprenyl-1,4-benzoquinol <=> S-Adenosyl-L-homocysteine + 5-Methoxy-2-methyl-3-(all-trans-polyprenyl)benzene-1,4-diol (R09737, EC 2.1.1.201). Catalysed by 2-methoxy-6-polyprenyl-1,4-benzoquinol methylase: 128985891, 128986214.
* 5-Methoxy-2-methyl-3-(all-trans-polyprenyl)benzene-1,4-diol <=> 3-Demethylubiquinol. 5-Methoxy-2-methyl-3-(all-trans-polyprenyl)benzene-1,4-diol + Reduced acceptor + Oxygen <=> 3-Demethylubiquinol + Acceptor + H2O (R12067, EC 1.14.99.60). Catalysed by 3-demethoxyubiquinol 3-hydroxylase: Coq7 (128997688).
* D-Fructose 6-phosphate <=> D-Mannose 6-phosphate. D-Mannose 6-phosphate <=> D-Fructose 6-phosphate (R00772, EC 5.3.1.8). Catalysed by mannose-6-phosphate isomerase: 128981981, 128988872.
* D-Mannose 6-phosphate <=> D-Mannose 1-phosphate (R01818, EC 5.4.2.8). Catalysed by phosphomannomutase: Pmm2 (128996984).
* D-Mannose 1-phosphate <=> GDP-mannose. GTP + D-Mannose 1-phosphate <=> Diphosphate + GDP-mannose (R00885, EC 2.7.7.13). Catalysed by mannose-1-phosphate guanylyltransferase: Gmppb (128987548), Gmppa (128994703).
* Glycine <=> 5-Aminolevulinate. Succinyl-CoA + Glycine <=> 5-Aminolevulinate + CoA + CO2 (R00830, EC 2.3.1.37). Catalysed by 5-aminolevulinate synthase: 128984463, 128986493, 128988077, 128998368.
* L-Methionine <=> S-Adenosyl-L-methionine. Orthophosphate + Diphosphate + S-Adenosyl-L-methionine <=> ATP + L-Methionine + H2O (R00177, EC 2.5.1.6). Catalysed by S-adenosylmethionine synthetase: 128987361, Sam-S (128990176), 129001340, 129004637.
* L-Tryptophan <=> Tryptamine. L-Tryptophan <=> Tryptamine + CO2 (R00685, EC 4.1.1.105, 4.1.1.28). Catalysed by aromatic-L-amino-acid/L-tryptophan decarboxylase: 129001761.
* Amylose <=> Starch (R02110, EC 2.4.1.18). Catalysed by 1,4-alpha-glucan branching enzyme: AGBE (128998067).
* Ammonia <=> L-Glutamine. ATP + L-Glutamate + Ammonia <=> ADP + Orthophosphate + L-Glutamine (R00253, EC 6.3.1.2). Catalysed by glutamine synthetase: 128991960, Gs2 (128994613).
* L-Glutamine <=> Carbamoyl phosphate. 2 ATP + L-Glutamine + HCO3- + H2O <=> 2 ADP + Orthophosphate + L-Glutamate + Carbamoyl phosphate (R00575, EC 6.3.5.5). Catalysed by carbamoyl-phosphate synthase / aspartate carbamoyltransferase / dihydroorotase: rudimentary (128987706).
* Carbamoyl phosphate <=> L-Citrulline. Carbamoyl phosphate + L-Ornithine <=> Orthophosphate + L-Citrulline (R01398, EC 2.1.3.3). Catalysed by ornithine carbamoyltransferase: 128990750.
* L-Aspartate <=> beta-Alanine. L-Aspartate <=> beta-Alanine + CO2 (R00489, EC 4.1.1.11). Catalysed by sulfinoalanine decarboxylase / aspartate 1-decarboxylase: 128991450, 129002522, 129004117.
* Phenylpyruvate <=> L-Phenylalanine. L-Phenylalanine + 2-Oxoglutarate <=> Phenylpyruvate + L-Glutamate (R00694, EC 2.6.1.1, 2.6.1.5). Catalysed by tyrosine aminotransferase: 129000408, 129000410; aspartate aminotransferase, cytoplasmic: Got1 (128985025); aspartate aminotransferase, mitochondrial: Got2 (129000794).
* 24-Methylenecholesterol <=> 24-epi-Campesterol. 24-Methylenecholesterol + NADPH + H+ <=> 24-epi-Campesterol + NADP+ (R11096, EC 1.3.1.-). Catalysed by Delta24-sterol reductase: 128986855, 128987384, 129000948, 129000992.
* trans,trans-Farnesyl diphosphate <=> ditrans,polycis-Polyprenyl diphosphate. trans,trans-Farnesyl diphosphate + n Isopentenyl diphosphate <=> ditrans,polycis-Polyprenyl diphosphate + n Diphosphate (R05556, EC 2.5.1.87). Catalysed by ditrans,polycis-polyprenyl diphosphate synthase: 128992313, 128992469; dehydrodolichyl diphosphate syntase complex subunit NUS1: Tango14 (128993324).
* trans,trans-Farnesyl diphosphate <=> all-trans-Decaprenyl diphosphate. trans,trans-Farnesyl diphosphate + 7 Isopentenyl diphosphate <=> all-trans-Decaprenyl diphosphate + 7 Diphosphate (R09249, EC 2.5.1.91). Catalysed by decaprenyl-diphosphate synthase subunit 1: 128981963, 128997955, 128998367, 129001889.
* trans,trans-Farnesyl diphosphate <=> S-Farnesyl protein. trans,trans-Farnesyl diphosphate + Protein-cysteine <=> S-Farnesyl protein + Diphosphate (R09844, EC 2.5.1.58). Catalysed by protein farnesyltransferase subunit beta: Fntb (128985254); protein farnesyltransferase/geranylgeranyltransferase type-1 subunit alpha: Fnta (128986407).
* S-Farnesyl protein <=> Protein C-terminal S-farnesyl-L-cysteine. S-Farnesyl protein + H2O <=> Protein C-terminal S-farnesyl-L-cysteine + Peptide (R09845, EC 3.4.24.84). Catalysed by STE24 endopeptidase: 128992397; intramembrane prenyl-peptidase: Sras (128987738).
* Protein C-terminal S-farnesyl-L-cysteine <=> Protein C-terminal S-farnesyl-L-cysteine methyl ester. S-Adenosyl-L-methionine + Protein C-terminal S-farnesyl-L-cysteine <=> S-Adenosyl-L-homocysteine + Protein C-terminal S-farnesyl-L-cysteine methyl ester (R04496, EC 2.1.1.100). Catalysed by protein-S-isoprenylcysteine O-methyltransferase: 128992440, 128992441.
* Farnesylcysteine <=> 2-trans,6-trans-Farnesal. Farnesylcysteine + Oxygen + H2O <=> 2-trans,6-trans-Farnesal + L-Cysteine + Hydrogen peroxide (R09562, EC 1.8.3.5, 1.8.3.6). Catalysed by prenylcysteine oxidase / farnesylcysteine lyase: 128998704.
* Zymosterol <=> 5alpha-Cholest-8-en-3beta-ol. Zymosterol + NADPH + H+ <=> 5alpha-Cholest-8-en-3beta-ol + NADP+ (R07498, EC 1.3.1.72). Catalysed by Delta24-sterol reductase: 128986855, 128987384, 129000948, 129000992.
* Acyl-carrier protein + Malonyl-CoA <=> Malonyl-[acyl-carrier protein]. Malonyl-CoA + Acyl-carrier protein <=> CoA + Malonyl-[acyl-carrier protein] (R01626, EC 2.3.1.39). Catalysed by [acyl-carrier-protein] S-malonyltransferase: 128994600, 128994604.
* Acetyl-CoA <=> Malonyl-CoA. ATP + Acetyl-CoA + HCO3- <=> ADP + Orthophosphate + Malonyl-CoA (R00742, EC 6.4.1.2). Catalysed by acetyl-CoA carboxylase / biotin carboxylase 1: 129005621, 129006003.
* Acetaldehyde <=> Acetate. Acetaldehyde + NAD+ + H2O <=> Acetate + NADH + H+ (R00710, EC 1.2.1.3). Catalysed by aldehyde dehydrogenase (NAD+): Aldh (128983244), 128983246; aldehyde dehydrogenase family 7 member A1: Aldh7A1 (128983319).
* Propanoyl-CoA + Acetyl-CoA <=> 2-Methylacetoacetyl-CoA. Propanoyl-CoA + Acetyl-CoA <=> CoA + 2-Methylacetoacetyl-CoA (R00927, EC 2.3.1.16). Catalysed by acetyl-CoA acyltransferase 2: 128996283, 128996329; acetyl-CoA acyltransferase: Mtpbeta.
* trans-Cinnamate <=> Cinnamoyl-CoA. ATP + trans-Cinnamate + CoA <=> AMP + Diphosphate + Cinnamoyl-CoA (R02255, EC 6.2.1.12). Catalysed by 4-coumarate--CoA ligase: 128987076, 128991811, 128992909, 128998453, 129002789, 129002790, 129004406, 129004407.
* Acetaldehyde <=> Acetate. Acetaldehyde + NADP+ + H2O <=> Acetate + NADPH + H+ (R00711, EC 1.2.1.5). Catalysed by aldehyde dehydrogenase (NAD(P)+): 128996404, 128996480.
* Very-long-chain acyl-CoA + Malonyl-CoA <=> Very-long-chain 3-oxoacyl-CoA. Very-long-chain acyl-CoA + Malonyl-CoA <=> Very-long-chain 3-oxoacyl-CoA + CO2 + CoA (R10825, EC 2.3.1.199). Catalysed by elongation of very long chain fatty acids protein 6: 128986564, 128986609; elongation of very long chain fatty acids protein 4: 128984754, 128987054, 129002784; elongation of very long chain fatty acids protein 7: 128984158, 128993777, 128993993, 128994068, 128994144, 128994149, 128994204, 128994270, 129003845.
* Malonyl-CoA <=> Dodecanoyl-[acyl-carrier protein]. Malonyl-CoA + Acetyl-CoA <=> Dodecanoyl-[acyl-carrier protein] (R11671). Catalysed by [acyl-carrier-protein] S-malonyltransferase: 128994600, 128994604.
* 4-Hydroxybenzoate + all-trans-Nonaprenyl diphosphate <=> 3-Nonaprenyl-4-hydroxybenzoate. all-trans-Nonaprenyl diphosphate + 4-Hydroxybenzoate <=> Diphosphate + 3-Nonaprenyl-4-hydroxybenzoate (R07273, EC 2.5.1.39). Catalysed by 4-hydroxybenzoate polyprenyltransferase: Coq2.
* L-Aspartate <=> Oxaloacetate. L-Aspartate + 2-Oxoglutarate <=> Oxaloacetate + L-Glutamate (R00355, EC 2.6.1.1). Catalysed by aspartate aminotransferase, cytoplasmic: Got1; aspartate aminotransferase, mitochondrial: Got2.
* Pyruvate <=> Phosphoenolpyruvate. ATP + Pyruvate <=> ADP + Phosphoenolpyruvate (R00200, EC 2.7.1.40). Catalysed by pyruvate kinase: 128982538, 128998040, 128998041, 129000278, 129005049.
* Pyruvate <=> Acetyl-CoA. Pyruvate + CoA + NAD+ <=> Acetyl-CoA + CO2 + NADH + H+ (R00209, EC 1.2.1.104). Catalysed by pyruvate dehydrogenase E1 component subunit alpha: 128983432, 128983451, 129004066, 129005299; pyruvate dehydrogenase E1 component subunit beta: 128997875, 129001195; dihydrolipoyl dehydrogenase: 128993985, 128994263; pyruvate dehydrogenase E2 component (dihydrolipoyllysine-residue acetyltransferase): 128986225, 128990664, 128990668.
* Oxaloacetate <=> Phosphoenolpyruvate. GTP + Oxaloacetate <=> GDP + Phosphoenolpyruvate + CO2 (R00431, EC 4.1.1.32). Catalysed by phosphoenolpyruvate carboxykinase (GTP): 128996019.
* Oxaloacetate <=> Phosphoenolpyruvate. ITP + Oxaloacetate <=> IDP + Phosphoenolpyruvate + CO2 (R00726, EC 4.1.1.32). Catalysed by phosphoenolpyruvate carboxykinase (GTP): 128996019.
* Caffeate <=> Caffeoyl-CoA. ATP + Caffeate + CoA <=> AMP + Diphosphate + Caffeoyl-CoA (R01943, EC 6.2.1.12). Catalysed by 4-coumarate--CoA ligase: 128987076, 128991811, 128992909, 128998453, 129002789, 129002790, 129004406, 129004407.
* Ferulate <=> Feruloyl-CoA. ATP + Ferulate + CoA <=> AMP + Diphosphate + Feruloyl-CoA (R02194, EC 6.2.1.12). Catalysed by 4-coumarate--CoA ligase: 128987076, 128991811, 128992909, 128998453, 129002789, 129002790, 129004406, 129004407.
* Sinapyl alcohol <=> Syringyl lignin (R03919, EC 1.11.1.7). Catalysed by peroxidase: 128986290; peroxiredoxin 6: Prx6a (128999838).
* Sinapate <=> Sinapoyl-CoA. ATP + Sinapate + CoA <=> AMP + Diphosphate + Sinapoyl-CoA (R02221, EC 6.2.1.12). Catalysed by 4-coumarate--CoA ligase: 128987076, 128991811, 128992909, 128998453, 129002789, 129002790, 129004406, 129004407.
* 5-Hydroxyferulic acid <=> 5-Hydroxyferuloyl-CoA. 5-Hydroxyferulic acid + CoA + ATP <=> 5-Hydroxyferuloyl-CoA + AMP + Diphosphate (R06583, EC 6.2.1.12). Catalysed by 4-coumarate--CoA ligase: 128987076, 128991811, 128992909, 128998453, 129002789, 129002790, 129004406, 129004407.
* 3,4-Dihydroxy-L-phenylalanine <=> Dopamine. 3,4-Dihydroxy-L-phenylalanine <=> Dopamine + CO2 (R02080, EC 4.1.1.28). Catalysed by aromatic-L-amino-acid/L-tryptophan decarboxylase: 129001761.
* L-Tyrosine <=> 3,4-Dihydroxy-L-phenylalanine. L-Tyrosine + Oxygen <=> 3,4-Dihydroxy-L-phenylalanine + H2O (R00731, EC 1.14.18.1). Catalysed by tyrosinase: 128997766.
* L-Tyrosine <=> 3-(4-Hydroxyphenyl)pyruvate. L-Tyrosine + 2-Oxoglutarate <=> 3-(4-Hydroxyphenyl)pyruvate + L-Glutamate (R00734, EC 2.6.1.1, 2.6.1.5). Catalysed by tyrosine aminotransferase: 129000408, 129000410; aspartate aminotransferase, cytoplasmic: Got1; aspartate aminotransferase, mitochondrial: Got2.
* L-Tyrosine <=> Tyramine. L-Tyrosine <=> Tyramine + CO2 (R00736, EC 4.1.1.28). Catalysed by aromatic-L-amino-acid/L-tryptophan decarboxylase: 129001761.
* Tyramine <=> Dopamine. Tyramine + Oxygen + NADH + H+ <=> Dopamine + NAD+ + H2O (R02383, EC 1.14.18.1). Catalysed by tyrosinase: 128997766.
* L-Tyrosine <=> 3,4-Dihydroxy-L-phenylalanine. L-Tyrosine + Tetrahydrobiopterin + Oxygen <=> 3,4-Dihydroxy-L-phenylalanine + 4a-Hydroxytetrahydrobiopterin (R07212, EC 1.14.16.2). Catalysed by tyrosine 3-monooxygenase: 128994132, 128994151.
* Coniferyl alcohol <=> Guaiacyl lignin (R02596, EC 1.11.1.7). Catalysed by peroxidase: 128986290; peroxiredoxin 6: Prx6a.
* 4-Coumaryl alcohol <=> p-Hydroxyphenyl lignin (R04007, EC 1.11.1.7). Catalysed by peroxidase: 128986290; peroxiredoxin 6: Prx6a.
* Dimethylallyl diphosphate <=> tRNA containing 6-isopentenyladenosine. Dimethylallyl diphosphate + tRNA adenine <=> Diphosphate + tRNA containing 6-isopentenyladenosine (R01122, EC 2.5.1.75). Catalysed by tRNA dimethylallyltransferase: 129004328, 129004421.
* Menaquinol <=> 2,3-Epoxymenaquinone. 2,3-Epoxymenaquinone + Gla protein + H2O <=> Menaquinol + Gla protein precursor + CO2 + Oxygen (R09991, EC 4.1.1.90). Catalysed by vitamin K-dependent gamma-carboxylase: 128986236.
* Phylloquinol <=> Vitamin K1 epoxide. Gla protein + Vitamin K1 epoxide + H2O <=> Gla protein precursor + Phylloquinol + CO2 + Oxygen (R05144, EC 4.1.1.90). Catalysed by vitamin K-dependent gamma-carboxylase: 128986236.
* L-Histidine <=> Histamine. L-Histidine <=> Histamine + CO2 (R01167, EC 4.1.1.22). Catalysed by histidine decarboxylase: Hdc (128997739).
* L-Glutamate <=> 2-Oxoglutarate. 2 L-Glutamate + NAD+ <=> L-Glutamine + 2-Oxoglutarate + NADH + H+ (R00093, EC 1.4.1.14). Catalysed by glutamate synthase (NADH): 128983935.
* 2-Oxoglutarate <=> Succinyl-CoA. 2-Oxoglutarate + CoA + NAD+ <=> Succinyl-CoA + CO2 + NADH + H+ (R08549, EC 1.2.1.105). Catalysed by 2-oxoglutarate dehydrogenase E1 component: Nc73EF (128988117); dihydrolipoyl dehydrogenase: 128993985, 128994263; 2-oxoglutarate dehydrogenase E2 component (dihydrolipoamide succinyltransferase): 128985970.
* L-Glutamate <=> L-Glutamyl 5-phosphate. ATP + L-Glutamate <=> ADP + L-Glutamyl 5-phosphate (R00239, EC 2.7.2.11). Catalysed by delta-1-pyrroline-5-carboxylate synthetase: P5CS (128983711).
* Uroporphyrinogen I <=> Coproporphyrinogen I. Uroporphyrinogen I <=> Coproporphyrinogen I + 4 CO2 (R04972, EC 4.1.1.37). Catalysed by uroporphyrinogen decarboxylase: Urod.
* Coproporphyrinogen III <=> Coproporphyrin III. Coproporphyrinogen III + 3 Oxygen <=> Coproporphyrin III + 3 Hydrogen peroxide (R04178, EC 1.3.3.15). Catalysed by protoporphyrinogen/coproporphyrinogen III oxidase: Ppox.
* Heme <=> Biliverdin. Heme + 3 [Reduced NADPH---hemoprotein reductase] + 3 Oxygen <=> Biliverdin + CO + Fe2+ + 3 [Oxidized NADPH---hemoprotein reductase] + 3 H2O (R00311, EC 1.14.14.18). Catalysed by heme oxygenase 2: 128982601, 129003167.
* Heme <=> Heme O. Heme + H2O + trans,trans-Farnesyl diphosphate <=> Heme O + Diphosphate (R07411, EC 2.5.1.141). Catalysed by heme o synthase: Cox10 (128987365).
* Heme O <=> Heme A. Heme O + H2O + 2 Acceptor <=> Heme A + 2 Reduced acceptor (R07412, EC 1.17.99.9). Catalysed by heme a synthase: 128985264.
* 3-Phospho-D-glycerate <=> 3-Phospho-D-glyceroyl phosphate. ATP + 3-Phospho-D-glycerate <=> ADP + 3-Phospho-D-glyceroyl phosphate (R01512, EC 2.7.2.3). Catalysed by phosphoglycerate kinase: 128984892, 128985696, 128998243, 129005619.
* 3-Phospho-D-glycerate <=> 3-Phosphonooxypyruvate. 3-Phospho-D-glycerate + NAD+ <=> 3-Phosphonooxypyruvate + NADH + H+ (R01513, EC 1.1.1.95). Catalysed by D-3-phosphoglycerate dehydrogenase / 2-oxoglutarate reductase: 128983279, 128991112.
* L-Serine <=> Pyruvate. L-Serine <=> Pyruvate + Ammonia (R00220, EC 4.3.1.19). Catalysed by threonine dehydratase: 129002873, 129003996.
* L-Serine <=> O-Phospho-L-serine. O-Phospho-L-serine + H2O <=> L-Serine + Orthophosphate (R00582, EC 3.1.3.3). Catalysed by phosphoserine phosphatase: aay (128991408).
* O-Phospho-L-serine <=> 3-Phosphonooxypyruvate. O-Phospho-L-serine + 2-Oxoglutarate <=> 3-Phosphonooxypyruvate + L-Glutamate (R04173, EC 2.6.1.52). Catalysed by phosphoserine aminotransferase: 129002865, 129004005, 129004006.
* L-Serine <=> L-Cysteine. L-Serine + Hydrogen sulfide <=> L-Cysteine + H2O (R00891, EC 4.2.1.22). Catalysed by cystathionine beta-synthase: 128983033.
* L-Serine <=> L-Cystathionine. L-Serine + L-Homocysteine <=> L-Cystathionine + H2O (R01290, EC 4.2.1.22). Catalysed by cystathionine beta-synthase: 128983033.
* L-Cystathionine <=> L-Cysteine. L-Cystathionine + H2O <=> L-Cysteine + Ammonia + 2-Oxobutanoate (R01001, EC 4.4.1.1). Catalysed by cystathionine gamma-lyase: 128995420, 129005454.
* L-Cystathionine <=> L-Homocysteine. L-Cystathionine + H2O <=> L-Homocysteine + Ammonia + Pyruvate (R01286, EC 4.4.1.13). Catalysed by kynurenine---oxoglutarate transaminase / cysteine-S-conjugate beta-lyase / glutamine---phenylpyruvate transaminase: Kyat (128993634).
* 2-Oxo-5-methylthiopentanoic acid <=> Homomethionine. 2-Oxo-5-methylthiopentanoic acid + L-Amino acid <=> Homomethionine + 2-Oxo acid (R08622, EC 2.6.1.-). Catalysed by branched-chain amino acid aminotransferase: 128985524, 128986344, 128987312.
* L-Homocysteine <=> L-Methionine. S-Methyl-L-methionine + L-Homocysteine <=> 2 L-Methionine (R11063, EC 2.1.1.10). Catalysed by homocysteine S-methyltransferase: 129000119, 129000179, 129000979, 129000993, 129001692.
* D-Glycerate <=> 2-Phospho-D-glycerate. D-Glycerate + ATP <=> 2-Phospho-D-glycerate + ADP (R08572, EC 2.7.1.165). Catalysed by glycerate 2-kinase: 128986234.
* 2-Phospho-D-glycerate <=> Phosphoenolpyruvate. 2-Phospho-D-glycerate <=> Phosphoenolpyruvate + H2O (R00658, EC 4.2.1.11). Catalysed by enolase 1/2/3: Eno (129002152).
* 2-Phospho-D-glycerate <=> 3-Phospho-D-glycerate (R01518, EC 5.4.2.11). Catalysed by 2,3-bisphosphoglycerate-dependent phosphoglycerate mutase: 128985100, 128986620.
* Ammonia <=> L-Glutamine. L-Glutamine + H2O <=> L-Glutamate + Ammonia (R00256, EC 3.5.1.2, 6.3.5.5). Catalysed by glutaminase: GLS (128989565); carbamoyl-phosphate synthase / aspartate carbamoyltransferase / dihydroorotase: rudimentary.
* L-Proline <=> (S)-1-Pyrroline-5-carboxylate. L-Proline + NAD+ <=> (S)-1-Pyrroline-5-carboxylate + NADH + H+ (R01248, EC 1.5.1.2). Catalysed by pyrroline-5-carboxylate reductase: P5cr-2 (128989567), 128989664, 128989908, 129005950.
* L-Proline <=> (S)-1-Pyrroline-5-carboxylate. L-Proline + NADP+ <=> (S)-1-Pyrroline-5-carboxylate + NADPH + H+ (R01251, EC 1.5.1.2). Catalysed by pyrroline-5-carboxylate reductase: P5cr-2, 128989664, 128989908, 129005950.
* L-Proline <=> (S)-1-Pyrroline-5-carboxylate. L-Proline + Quinone <=> (S)-1-Pyrroline-5-carboxylate + Hydroquinone (R01253, EC 1.5.5.2). Catalysed by proline dehydrogenase: 128992687, 128994266, 128997737.
* ATP + Glycerol <=> ADP + sn-Glycerol 3-phosphate (R00847, EC 2.7.1.30). Catalysed by glycerol kinase: 128981954, 128994708, 128995097, Gk1 (128999382), 128999695, 128999901, 129000022.
* ATP + Glycerone <=> ADP + Glycerone phosphate (R01011, EC 2.7.1.29). Catalysed by triose/dihydroxyacetone kinase / FAD-AMP lyase (cyclizing): 128982878.
* ADP <=> ATP. ATP + H2O <=> ADP + Orthophosphate (R00086, EC 3.6.1.15). Catalysed by nucleoside-triphosphatase: 129004444.
* ATP + 1-Acylglycerol <=> ADP + 1-Acyl-sn-glycerol 3-phosphate (R02757, EC 2.7.1.94). Catalysed by acylglycerol kinase: 128986664.
* Links 1-Acylglycerol and Glycerol. 1-Acylglycerol + H2O <=> Glycerol + Fatty acid (R01351, EC 3.1.1.23). Catalysed by abhydrolase domain-containing protein 16A: 128995287.
* Links Glycerol and D-Glyceraldehyde. Glycerol + NAD+ <=> D-Glyceraldehyde + NADH + H+ (R01036, EC 1.1.1.21). Catalysed by aldehyde reductase: 128982643, 128986115, 128986130, 128995240, 128995774.
* Links D-Glyceraldehyde and D-Glycerate. D-Glyceraldehyde + NAD+ + H2O <=> D-Glycerate + NADH + H+ (R01752, EC 1.2.1.3). Catalysed by aldehyde dehydrogenase (NAD+): Aldh, 128983246; aldehyde dehydrogenase family 7 member A1: Aldh7A1.
* Links Glycerol and Triacylglycerol. Glycerol + Fatty acid <=> Triacylglycerol (R01350, EC 3.1.1.34). Catalysed by lipoprotein lipase: 128985979.
* Links Triacylglycerol and 1,2-Diacyl-sn-glycerol. Triacylglycerol + H2O <=> 1,2-Diacyl-sn-glycerol + Fatty acid (R02250, EC 3.1.1.3). Catalysed by pancreatic triacylglycerol lipase: 128986364, 128994391; pancreatic lipase-related protein 1: 128985715, 128987356, 128989143, 128993801, 128994457, 128995024; gastric triacylglycerol lipase: 128982085, 128982550, 128984464, 128986817, 128994406, 128997009, 128997042, 129001398.
* 1,2-Diacyl-sn-glycerol <=> Phosphatidate. Phosphatidate + H2O <=> 1,2-Diacyl-sn-glycerol + Orthophosphate (R02239, EC 3.1.3.4). Catalysed by phospholipid phosphatase: 128996387, 128996496, 128996702, 128996789, 129005177; phosphatidate phosphatase LPIN: Lpin (128988874).
* Phosphatidylserine <=> Phosphatidylethanolamine. Phosphatidylserine <=> Phosphatidylethanolamine + CO2 (R02055, EC 4.1.1.65). Catalysed by phosphatidylserine decarboxylase: 128995065, 128995378.
* Phosphatidylethanolamine <=> Phosphatidate. Phosphatidylethanolamine + H2O <=> Ethanolamine + Phosphatidate (R02051, EC 3.1.4.4). Catalysed by phospholipase D1/2: 128989710, 128990507; phospholipase D3/4: 128999978, 129005022.
* Phosphatidate <=> CDP-diacylglycerol. CTP + Phosphatidate <=> Diphosphate + CDP-diacylglycerol (R01799, EC 2.7.7.41). Catalysed by phosphatidate cytidylyltransferase: Cds (128986095).
* Phosphatidylcholine <=> Phosphatidate. Phosphatidylcholine + H2O <=> Phosphatidate + Choline (R01310, EC 3.1.4.4). Catalysed by phospholipase D1/2: 128989710, 128990507; phospholipase D3/4: 128999978, 129005022.
* Phosphatidate <=> 1-Acyl-sn-glycerol 3-phosphate. Phosphatidate + CoA <=> 1-Acyl-sn-glycerol 3-phosphate + Acyl-CoA (R02241, EC 2.3.1.51). Catalysed by lysophosphatidate acyltransferase: 128991389, 128991390, Agpat1 (128992321); lysocardiolipin and lysophospholipid acyltransferase: 128990118; lysophospholipid acyltransferase 1/2: 128988609, 128988950; lysophosphatidic acid acyltransferase / lysophosphatidylinositol acyltransferase: 128985581, 128986509.
* 1,2-Diacyl-sn-glycerol <=> Phosphatidate. ATP + 1,2-Diacyl-sn-glycerol <=> ADP + Phosphatidate (R02240, EC 2.7.1.107). Catalysed by diacylglycerol kinase (ATP): 128985492, 128988706, 128988761, 128991332, 128991546, 128992764, 129000820.
* Links Triacylglycerol and 1,2-Diacyl-sn-glycerol. Triacylglycerol + CoA <=> 1,2-Diacyl-sn-glycerol + Acyl-CoA (R02251, EC 2.3.1.20). Catalysed by diacylglycerol O-acyltransferase 1: 129000725, 129001407.
